Cardiolipin Biosynthesis CL(14:0/14:1(9Z)/15:0/18:2(9Z,12Z)) (SMP0096319, PW097342)

Organism: Drosophila melanogaster
Category: Metabolite Pathway / Metabolic

Summary
Cardiolipin (CL) is an important component of the inner mitochondrial membrane where it constitutes about 20% of the total lipid composition. It is essential for the optimal function of numerous enzymes that are involved in mitochondrial energy metabolism (Wikipedia). Cardiolipin biosynthesis occurs mainly in the mitochondria, but there also exists an alternative synthesis route for CDP-diacylglycerol that takes place in the endoplasmic reticulum. This second route may supplement this pathway. All membrane-localized enzymes are coloured dark green in the image. First, dihydroxyacetone phosphate (or glycerone phosphate) from glycolysis is used by the cytosolic enzyme glycerol-3-phosphate dehydrogenase [NAD(+)] to synthesize sn-glycerol 3-phosphate. Second, the mitochondrial outer membrane enzyme glycerol-3-phosphate acyltransferase esterifies an acyl-group to the sn-1 position of sn-glycerol 3-phosphate to form 1-acyl-sn-glycerol 3-phosphate (lysophosphatidic acid or LPA). Third, the enzyme 1-acyl-sn-glycerol-3-phosphate acyltransferase converts LPA into phosphatidic acid (PA or 1,2-diacyl-sn-glycerol 3-phosphate) by esterifying an acyl-group to the sn-2 position of the glycerol backbone. PA is then transferred to the inner mitochondrial membrane to continue cardiolipin synthesis. Fourth, magnesium-dependent phosphatidate cytidylyltransferase catalyzes the conversion of PA into CDP-diacylglycerol. Fifth, CDP-diacylglycerol--glycerol-3-phosphate 3-phosphatidyltransferase synthesizes phosphatidylglycerophosphate (PGP). Sixth, phosphatidylglycerophosphatase and protein-tyrosine phosphatase dephosphorylates PGP to form phosphatidylglycerol (PG). Last, cardiolipin synthase catalyzes the synthesis of cardiolipin by transferring a phosphatidyl group from a second CDP-diacylglycerol to PG. It requires a divalent metal cation cofactor.

Reactions
1. NADH + Dihydroxyacetone phosphate + Hydrogen Ion => NAD + Glycerol 3-phosphate; enzyme: Glycerol-3-phosphate dehydrogenase [NAD(+)], cytoplasmic (Gpdh)
2. Tetradecanoyl-CoA + Glycerol 3-phosphate => Coenzyme A + LPA(14:0/0:0); enzyme: BcDNA.GH07066 (mino)
3. LPA(14:0/0:0) + Myristoleoyl-CoA => Coenzyme A + PA(14:0/14:1(9Z)); enzyme: 1-acyl-sn-glycerol-3-phosphate acyltransferase (Agpat1)
4. Transport: PA(14:0/14:1(9Z)) [Mitochondrial Outer Membrane] => PA(14:0/14:1(9Z)) [Mitochondrial Inner Membrane]
5. PA(14:0/14:1(9Z)) + Cytidine triphosphate => CDP-DG(14:0/14:1(9Z)) + Pyrophosphate; enzyme: Phosphatidate cytidylyltransferase (CdsA-RA); EC 2.7.7.41
6. CDP-DG(14:0/14:1(9Z)) + Glycerol 3-phosphate => Cytidine monophosphate + PGP(14:0/14:1(9Z)); enzyme: CDP-diacylglycerol--glycerol-3-phosphate 3-phosphatidyltransferase (PL D); EC 2.7.8.5
7. Water + PGP(14:0/14:1(9Z)) => PG(14:0/14:1(9Z)) + Phosphate; enzyme: Phosphatidylglycerophosphatase and protein-tyrosine phosphatase 1 (PTPMT1)
8. CDP-DG(15:0/18:2(9Z,12Z)) + PG(14:0/14:1(9Z)) => Cytidine monophosphate + CL(14:0/14:1(9Z)/15:0/18:2(9Z,12Z)); enzyme: Probable cardiolipin synthase (CMP-forming) (CLS)

Linked pathways
Glycolysis via Dihydroxyacetone phosphate

Proteins
Phosphatidate cytidylyltransferase (CdsA-RA, B6IDT4); BcDNA.GH07066 (mino, Q9Y137); 1-acyl-sn-glycerol-3-phosphate acyltransferase (Agpat1, Q9VYJ4); Glycerol-3-phosphate dehydrogenase [NAD(+)], cytoplasmic (Gpdh, Q9VML0); CDP-diacylglycerol--glycerol-3-phosphate 3-phosphatidyltransferase (PL D, Q9VE36); Phosphatidylglycerophosphatase and protein-tyrosine phosphatase 1 (PTPMT1, Q9VCI6); Probable cardiolipin synthase (CMP-forming) (CLS, Q9VBN4)

Metabolites
CDP-DG(14:0/14:1(9Z)); CDP-DG(15:0/18:2(9Z,12Z)); CL(14:0/14:1(9Z)/15:0/18:2(9Z,12Z)); Coenzyme A; Cytidine monophosphate; Cytidine triphosphate; Dihydroxyacetone phosphate; Glycerol 3-phosphate; Hydrogen Ion; LPA(14:0/0:0); Myristoleoyl-CoA; NAD; NADH; PA(14:0/14:1(9Z)); PG(14:0/14:1(9Z)); PGP(14:0/14:1(9Z)); Phosphate; Pyrophosphate; Tetradecanoyl-CoA; Water

References
PMID 21676256, PMID 22409430, PMID 21985965, PMID 10731132, PMID 12537568, PMID 12537572